Alanine and aspartate metabolism in Mycobacterium abscessus M172
Subsystem of AGORA2 Mycobacterium abscessus M172, a genome-scale metabolic model of Mycobacterium abscessus M172, version 2.01. It holds 9 reactions and 14 genes.
Reactions are grouped by the subsystem they have in other AGORA2 strains.

reaction | equation | compartment | EC | gene rule | PMID
L-alanine dehydrogenase | L-alanine + H2O + NAD+ => H+ + NADH + Ammonium + Pyruvate | cytoplasm | 1.4.1.1 | 1162286.3.894.peg | -
ala-L[c]:3-oxopropanoate aminotransferase | 2-methyl-3-oxopropanoate + L-alanine <=> (S)-3-aminoisobutyric acid + Pyruvate | cytoplasm | 2.6.1.18 | UUK_RS0123850 | -
Alanine Racemase | L-alanine <=> D-alanine | cytoplasm | 5.1.1.1 | 1162286.3.1563.peg | -
D-alanine--D-alanine ligase (EC 6.3.2.4) | 2 D-alanine + ATP => ADP + D-Alanyl-D-alanine + H+ + phosphate | cytoplasm | 6.3.2.4 | - | -
Argininosuccinate Lyase | N(omega)-(L-Arginino)succinate <=> L-arginine + Fumarate | cytoplasm | 4.3.2.1 | 1162286.3.106_26.peg or 1162286.3.5133_25.peg | -
Argininosuccinate Synthase | L-aspartate + ATP + L-citrulline => AMP + N(omega)-(L-Arginino)succinate + H+ + Diphosphate | cytoplasm | 6.3.4.5 | 1162286.3.105_23.peg | -
Asparagine Synthase (Glutamine-Hydrolysing) | L-aspartate + ATP + L-glutamine + H2O => AMP + L-asparagine + L-glutamate + H+ + Diphosphate | cytoplasm | 6.3.5.4 | 1162286.3.2599_11.peg | -
L-Asparagine Amidohydrolase / Cyanoamino Acid Metabolism / Nitrogen Metabolism Ec:3.5.1.1 Ec:3.5.1.38 | L-asparagine + H2O => L-aspartate + Ammonium | cytoplasm | 3.5.1.38 | 1162286.3.461_15.peg | -
Aspartate Transaminase | 2-Oxoglutarate + L-aspartate <=> L-glutamate + Oxaloacetate | cytoplasm | 2.6.1.1 | 1162286.3.1741.peg or 1162286.3.2059.peg or 1162286.3.3622.peg or 1162286.3.3655.peg or 1162286.3.4291.peg or 1162286.3.4660.peg | -